# Mineral absorption - Canis lupus dingo (dingo)
KEGG pathway clud04978
Organism: Canis lupus dingo (dingo) (Eukaryotes > Animals > Mammals > Carnivora)
Derived from the reference map by orthology, which does not show that the pathway is active here.
Class: Organismal Systems > Digestive system

[Interactions and regulation (reference wiring, genes placed by orthology)]
* Calcitriol binds VDR.
* VDR induces expression of SLC34A1/SLC34A2/SLC34A3, TRPV6, S100G, ATP2B4 group (ATP2B4, ATP2B1, ATP2B2, ATP2B3) and SLC8A2/SLC8A3/SLC8A1.
* Calcium cation binds S100G.
* S100G dissociates from Calcium cation.
* SLC40A1 binds HEPHL1/HEPH.

[Genes]
* HMOX1 (112668773): heme oxygenase 1 [K00510; EC 1.14.14.18]
* 112655010: ferritin heavy chain-like [K00522; EC 1.16.3.1]
* 112655022: ferritin heavy chain-like [K00522; EC 1.16.3.1]
* 112655031: ferritin heavy chain-like [K00522; EC 1.16.3.1]
* 112655464: ferritin heavy chain [K00522; EC 1.16.3.1]
* 112655793: ferritin heavy chain [K00522; EC 1.16.3.1]
* 112657557: LOW QUALITY PROTEIN: ferritin heavy chain-like [K00522; EC 1.16.3.1]
* FTH1 (112659258): ferritin heavy chain [K00522; EC 1.16.3.1]
* 112661837: ferritin heavy chain-like [K00522; EC 1.16.3.1]
* 125754175: ferritin heavy chain-like [K00522; EC 1.16.3.1]
* ATP1A4 (112642981): sodium/potassium-transporting ATPase subunit alpha-4 isoform X2 [K01539; EC 7.2.2.13]
* ATP1A3 (112645400): LOW QUALITY PROTEIN: sodium/potassium-transporting ATPase subunit alpha-3 [K01539; EC 7.2.2.13]
* ATP1A1 (112664143): sodium/potassium-transporting ATPase subunit alpha-1 isoform X1 [K01539; EC 7.2.2.13]
* 125752062: sodium/potassium-transporting ATPase subunit alpha-2 [K01539; EC 7.2.2.13]
* ATP1B2 (112647439): sodium/potassium-transporting ATPase subunit beta-2 [K01540]
* ATP1B1 (112648670): sodium/potassium-transporting ATPase subunit beta-1 [K01540]
* ATP1B4 (112649320): protein ATP1B4 isoform X1 [K01540]
* ATP1B3 (112661064): sodium/potassium-transporting ATPase subunit beta-3 isoform X1 [K01540]
* TRPV6 (112650885): transient receptor potential cation channel subfamily V member 6 isoform X3 [K04975]
* TRPM6 (112644707): transient receptor potential cation channel subfamily M member 6 [K04981; EC 2.7.11.1]
* TRPM7 (112675941): transient receptor potential cation channel subfamily M member 7 isoform X1 [K04982; EC 2.7.11.1]
* CLCN2 (112662813): chloride channel protein 2 [K05011]
* SLC6A19 (112662765): solute carrier family 6 (neurotransmitter transporter) member 19 [K05334]
* SLC8A2 (112645236): solute carrier family 8 (sodium/calcium exchanger) [K05849]
* SLC8A3 (112656994): solute carrier family 8 (sodium/calcium exchanger) [K05849]
* SLC8A1 (112664470): solute carrier family 8 (sodium/calcium exchanger) [K05849]
* ATP2B4 (112643261): plasma membrane calcium-transporting ATPase 4 isoform X1 [K05850; EC 7.2.2.10]
* ATP2B1 (112654793): plasma membrane calcium-transporting ATPase 1 isoform X1 [K05850; EC 7.2.2.10]
* ATP2B2 (112661717): plasma membrane calcium-transporting ATPase 2 isoform X1 [K05850; EC 7.2.2.10]
* ATP2B3 (112668396): plasma membrane calcium-transporting ATPase 3 isoform X1 [K05850; EC 7.2.2.10]
* 112668086: plasma membrane ascorbate-dependent reductase CYBRD1 [K08370; EC 7.2.1.3]
* VDR (112678245): vitamin D3 receptor [K08539]
* SLC9A3 (112662740): sodium/hydrogen exchanger 3 isoform X1 [K12040]
* 112665945: ferritin light chain-like [K13625]
* SLC26A3 (112661503): solute carrier family 26 (chloride anion exchanger), member 3 [K14078]
* SLC5A1 (112676847): solute carrier family 5 (sodium/glucose cotransporter), member 1 [K14158]
* SLC46A1 (112677674): MFS transporter, PCFT/HCP family, solute carrier family 46 (folate transporter), member 1 [K14613]
* SLC34A1 (112651362): solute carrier family 34 (sodium-dependent phosphate cotransporter) [K14683]
* SLC34A2 (112653578): solute carrier family 34 (sodium-dependent phosphate cotransporter) [K14683]
* SLC34A3 (112677495): solute carrier family 34 (sodium-dependent phosphate cotransporter) [K14683]
* SLC40A1 (112656328): solute carrier family 40 (iron-regulated transporter), member 1 [K14685]
* SLC31A1 (112649739): solute carrier family 31 (copper transporter), member 1 [K14686]
* SLC30A1 (112648372): solute carrier family 30 (zinc transporter), member 1 [K14688]
* SLC26A9 (112643204): solute carrier family 26 (sulfate anion transporter), member 9 [K14706]
* SLC39A4 (112662165): zinc transporter ZIP4 [K14710]
* S100G (112653326): protein S100-G [K14734]
* HEPHL1 (112642003): ferroxidase HEPHL1 [K14735; EC 1.16.3.1]
* HEPH (112671785): hephaestin isoform X2 [K14735; EC 1.16.3.1]
* STEAP1 (112674972): metalloreductase STEAP1 [K14737; EC 1.16.1.-]
* STEAP2 (112674971): metalloreductase STEAP2 [K14738; EC 1.16.1.-]
* 112651958: LOW QUALITY PROTEIN: copper-transporting ATPase 2-like [K17686; EC 7.2.2.8]
* ATP7A (112671887): copper-transporting ATPase 1 isoform X2 [K17686; EC 7.2.2.8]
* ATP7B (112678951): copper-transporting ATPase 2 isoform X1 [K17686; EC 7.2.2.8]
* SLC11A2 (112678331): natural resistance-associated macrophage protein 2 isoform X1 [K21398]
* HMOX2 (112640428): heme oxygenase 2 [K21418; EC 1.14.14.18]
